One subsystem of AGORA2 Escherichia coli 2730350, a genome-scale metabolic model of Escherichia coli 2730350, version 2.01: 85 reactions and 73 genes.

reaction | equation | compartment | EC | gene rule | PMID
2,3-Cyclic UMP 3-nucleotidohydrolase | 2,3-cyclic UMP(1-) + H2O → 3-UMP(2-) + H+ | cytosol | 3.1.4.16 | EC2730350_RS22070 | -
2,3-Cyclic CMP 3-nucleotidohydrolase | 2,3-Cyclic CMP + H2O → 3-cmp + H+ | cytosol | 3.1.4.16 | EC2730350_RS22070 | -
2,3-Cyclic AMP 3-nucleotidohydrolase | 2,3-Cyclic AMP + H2O → 3-AMP(2-) + H+ | cytosol | 3.1.4.16 | EC2730350_RS22070 | -
2,3-Cyclic GMP 3-nucleotidohydrolase | 2,3-Cyclic GMP + H2O → 3-GMP + H+ | cytosol | 3.1.4.16 | EC2730350_RS22070 | -
Adenylate Kinase | AMP + ATP ⇌ 2 ADP | cytosol | 2.7.4.3 | 1116005.3.444_17.peg | -
adenylate kinase (Inorganic triphosphate) | AMP + triphosphate(5-) ⇌ ADP + Diphosphate | cytosol | 2.7.4.3 | EC2730350_RS02230 or WP_001220233.1 | -
Adentylate Kinase (GTP) | AMP + GTP ⇌ ADP + GDP | cytosol | 2.7.4.10, 2.7.4.4 | 1116005.3.444_17.peg | -
Adenylate Cyclase | ATP → 3,5-cyclic AMP(1-) + Diphosphate | cytosol | 4.6.1.1 | (EC2730350_RS19620 or WP_024169514.1 or EC2730350_RS15735) or (WP_024169514.1 or EC2730350_RS15735 or EC2730350_RS19620) | -
3, 5-Cyclic-Nucleotide Phosphodiesterase | 3,5-cyclic AMP(1-) + H2O → AMP + H+ | cytosol | 3.1.4.17, 3.1.4.53 | EC2730350_RS15620 | -
ADPribose Diphosphatase | ADPribose + H2O → AMP + 2 H+ + alpha-D-Ribose 5-phosphate | cytosol | 3.6.1.13 | EC2730350_RS15630 | -
AMP nucleosidase | AMP + H2O → Adenine + alpha-D-Ribose 5-phosphate | cytosol | 3.2.2.4 | WP_001060244.1 or EC2730350_RS10175 | -
adenine deaminase | Adenine + H2O + H+ → Hypoxanthine + Ammonium | cytosol | 3.5.4.2 | EC2730350_RS18900 or WP_001065695.1 | -
hypoxanthine dehydrogenase | H2O + Hypoxanthine + NAD+ → H+ + NADH + Xanthine | cytosol | 1.17.1.4 | EC2730350_RS01195 or EC2730350_RS14565 or EC2730350_RS14570 or EC2730350_RS14575 | -
Purine-Nucleoside Phosphorylase (Xanthosine) | phosphate + xanthosine ⇌ alpha-D-Ribose 1-phosphate + Xanthine | cytosol | 2.4.2.-, 2.4.2.1 | EC2730350_RS23040 or EC2730350_RS12205 or (WP_000224877.1 or WP_000084573.1) | -
Purine-Nucleoside Phosphorylase (Adenosine) | Adenosine + phosphate ⇌ Adenine + alpha-D-Ribose 1-phosphate | cytosol | 2.4.2.1 | EC2730350_RS23040 or EC2730350_RS12205 or (WP_000084573.1 or WP_000224877.1) | -
Ap4A hydrolase | P(1),P(4)-bis(5-adenosyl) tetraphosphate(4-) + H2O → 2 ADP + 2 H+ | cytosol | 3.6.1.41 | EC2730350_RS00185 | -
3, 5-Bisphosphate Nucleotidase | H2O + adenosine 3,5-bismonophosphate(4-) → AMP + phosphate | cytosol | 3.1.3.7, 3.1.3.97 | EC2730350_RS22075 | -
3,5-Cyclic-nucleotide 5-nucleotidohydrolase | 3,5-Cyclic nucleotide + H2O ⇌ Nucleoside 5-phosphate | cytosol | - | EC2730350_RS15620 | -
ATPcytidine 5-Phosphotransferase | ATP + Cytidine → ADP + CMP + H+ | cytosol | 2.7.1.213, 2.7.1.48 | EC2730350_RS10520 or WP_001295424.1 or (EC2730350_RS14200 or WP_001392586.1) | -
cytidine kinase (GTP) | Cytidine + GTP → CMP + GDP + H+ | cytosol | 2.7.1.213, 2.7.1.48 | EC2730350_RS10520 or WP_001295424.1 or (EC2730350_RS14200 or WP_001392586.1) | -
Cytidylate Kinase (CMP) | ATP + CMP ⇌ ADP + CDP | cytosol | 2.7.4.14, 2.7.4.25 | EC2730350_RS04720 or WP_000125016.1 | -
adenylate kinase (CTP) | AMP + CTP ⇌ ADP + CDP | cytosol | - | 1116005.3.444_17.peg | -
Nucleoside-Diphosphate Kinase (ATP:CDP) | ATP + CDP ⇌ ADP + CTP | cytosol | 2.7.4.6 | EC2730350_RS12760 or WP_001392494.1 | -
dCTP deaminase | CTP + H2O + H+ → Ammonium + UTP | cytosol | 3.5.4.13 | EC2730350_RS10515 or WP_001234767.1 | -
CTP Synthase (NH3) | ATP + Ammonium + UTP → ADP + CTP + 2 H+ + phosphate | cytosol | 6.3.4.2 | EC2730350_RS14080 or (EC2730350_RS16590 or WP_000207683.1) | -
ribonucleoside-triphosphate reductase (CTP) | CTP + Reduced thioredoxin → dCTP + H2O + Oxidized thioredoxin | cytosol | 1.17.4.2 | EC2730350_RS22195 | -
adenylate kinase (dCTP) | AMP + dCTP ⇌ ADP + dCDP | cytosol | - | 1116005.3.444_17.peg | -
Cytidylate Kinase (dCMP) | ATP + dCMP ⇌ ADP + dCDP | cytosol | 2.7.4.13, 2.7.4.14, 2.7.4.25 | WP_000125016.1 or EC2730350_RS04720 | -
Nucleoside-Diphosphate Kinase (ATP:dCDP) | ATP + dCDP ⇌ ADP + dCTP | cytosol | 2.7.4.6 | EC2730350_RS12760 or WP_001392494.1 | -
dCTP deaminase | dCTP + H2O + H+ → dUTP + Ammonium | cytosol | 3.5.4.13 | EC2730350_RS10515 or WP_001234767.1 | -
adenylate kinase (dUTP) | AMP + dUTP ⇌ ADP + dUDP | cytosol | - | 1116005.3.444_17.peg | -
Nucleoside-Diphosphate Kinase (ATP:dUDP) | ATP + dUDP ⇌ ADP + dUTP | cytosol | 2.7.4.6 | EC2730350_RS12760 or WP_001392494.1 | -
ATP:dUMP Phosphotransferase | ATP + dUMP ⇌ ADP + dUDP | cytosol | 3.2.1.18 | EC2730350_RS21260 or EC2730350_RS18785 or WP_001295237.1 | -
UTPcytidine 5-phosphotransferase | Cytidine + UTP → CMP + H+ + UDP | cytosol | 2.7.1.48 | EC2730350_RS10520 or WP_001295424.1 or (WP_001392586.1 or EC2730350_RS14200) | -
Nucleoside-Diphosphate Kinase (ATP:UDP) | ATP + UDP ⇌ ADP + UTP | cytosol | 2.7.4.6 | 1116005.3.2502_16.peg | -
ribonucleoside-triphosphate reductase (UTP) | Reduced thioredoxin + UTP → dUTP + H2O + Oxidized thioredoxin | cytosol | 1.17.4.2 | EC2730350_RS22195 | -
Uridine triphosphate:AMP phosphotransferase | AMP + UTP ⇌ ADP + UDP | cytosol | 2.7.4.10 | 1116005.3.444_17.peg | -
Ribonucleoside-Diphosphate Reductase (CDP) | CDP + Reduced thioredoxin → dCDP + H2O + Oxidized thioredoxin | cytosol | 1.17.4.1 | EC2730350_RS11410 or (EC2730350_RS13510 and EC2730350_RS13500 and EC2730350_RS13505) or EC2730350_RS11405 | -
Deoxyguanylate Kinase (dGMP:ATP) | ATP + dGMP ⇌ ADP + dGDP | cytosol | 2.7.4.12, 2.7.4.13, 2.7.4.8 | (WP_001295237.1 or EC2730350_RS21260 or EC2730350_RS18785) or WP_001391116.1 or (EC2730350_RS18785 or EC2730350_RS21260 or WP_001295237.1) | -
adenylate kinase (dGTP) | AMP + dGTP ⇌ ADP + dGDP | cytosol | - | 1116005.3.444_17.peg | -
Nucleoside-Diphosphate Kinase (ATP:dGDP) | ATP + dGDP ⇌ ADP + dGTP | cytosol | 2.7.4.6 | EC2730350_RS12760 or WP_001392494.1 | -
Deoxyuridine Kinase (ATP:Deoxyuridine) | ATP + Deoxyuridine → ADP + dUMP + H+ | cytosol | 2.7.1.145, 2.7.1.21 | (EC2730350_RS06490 or WP_000068067.1) or WP_001173673.1 | -
Thymidylate Synthase | dUMP + 5,10-Methylenetetrahydrofolate → 7,8-Dihydrofolate + dTMP | cytosol | 2.1.1.45 | 1116005.3.2808_20.peg | -
DTMP Kinase | ATP + dTMP → ADP + dTDP | cytosol | 2.7.4.12, 2.7.4.13, 2.7.4.9 | (EC2730350_RS05840 or WP_001257000.1) or WP_001391116.1 | -
adenylate kinase (dTTP) | AMP + dTTP ⇌ ADP + dTDP | cytosol | - | 1116005.3.444_17.peg | -
Nucleoside-Diphosphate Kinase (ATP:dTDP) | ATP + dTDP ⇌ ADP + dTTP | cytosol | 2.7.4.6 | EC2730350_RS12760 or WP_001392494.1 | -
Deoxyuridine Phosphorylase | Deoxyuridine + phosphate ⇌ 2-Deoxy-D-ribose 1-phosphate + uracil | cytosol | 2.4.2.1, 2.4.2.2, 2.4.2.3, 2.4.2.4 | EC2730350_RS23040 or (WP_000224877.1 or WP_000084573.1) | -
guanosine-5-triphosphate,3-diphosphate diphosphatase | Guanosine 3-diphosphate 5-triphosphate + H2O → H+ + phosphate + Guanosine 3,5-bis(diphosphate) | cytosol | 3.6.1.40 | WP_001356299.1 or EC2730350_RS19475 | -
guanosine-3,5-bis(diphosphate) 3-diphosphatase | H2O + Guanosine 3,5-bis(diphosphate) → GDP + Diphosphate | cytosol | 3.1.7.2 | EC2730350_RS18795 or EC2730350_RS14100 | -
Inosine hydrolase | H2O + Inosine → Hypoxanthine + D-ribose | cytosol | 3.2.2.8 | EC2730350_RS11020 or EC2730350_RS00075 | -
Nucleoside-Diphosphate Kinase (ATP:GDP) | ATP + GDP ⇌ ADP + GTP | cytosol | 2.7.4.6 | EC2730350_RS12760 or WP_001392494.1 | -
Nucleoside-Diphosphate Kinase (ATP:DIDP) | ATP + dIDP ⇌ ADP + dITP(4-) | cytosol | 2.7.4.6 | WP_001392494.1 | -
ATP:nucleoside-phosphate phosphotransferase | ATP + Nucleoside phosphate ⇌ ADP + Nucleoside diphosphate | cytosol | - | WP_001295237.1 or EC2730350_RS18785 or EC2730350_RS21260 | -
5-Nucleotidase (dAMP) | dAMP(2-) + H2O → 2-deoxyadenosine + phosphate | cytosol | 3.1.3.5, 3.1.3.89 | EC2730350_RS02260 | -
Deoxyadenosine Deaminase | 2-deoxyadenosine + H2O + H+ → Deoxyinosine + Ammonium | cytosol | 3.5.4.4 | EC2730350_RS08165 or WP_000567478.1 | -
5-Nucleotidase (AMP) | AMP + H2O → Adenosine + phosphate | cytosol | 3.1.3.5 | EC2730350_RS02260 | -
Adenosine Kinase | Adenosine + ATP → ADP + AMP + H+ | cytosol | 2.7.1.20, 2.7.1.74 | EC2730350_RS00450 or WP_001269520.1 | -
5-Nucleotidase (dGMP) | dGMP + H2O → Deoxyguanosine + phosphate | cytosol | 3.1.3.5, 3.1.3.89 | EC2730350_RS02260 | -
3, 5-Cyclic-Nucleotide Phosphodiesterase | 3,5-cyclic GMP(1-) + H2O → GMP + H+ | cytosol | 3.1.4.17, 3.1.4.35 | EC2730350_RS15620 | -
Guanylate Kinase (GMP:ATP) | ATP + GMP ⇌ ADP + GDP | cytosol | 2.7.4.8 | (WP_001295237.1 or EC2730350_RS21260 or EC2730350_RS18785) or (WP_001295237.1 or EC2730350_RS18785 or EC2730350_RS21260) | -
guanylate kinase (GMPdATP) | dATP + GMP ⇌ dADP + GDP | cytosol | 2.7.4.8 | EC2730350_RS21260 or EC2730350_RS18785 or WP_001295237.1 | -
adenylate kinase (dATP) | AMP + dATP ⇌ ADP + dADP | cytosol | - | 1116005.3.444_17.peg | -
Nucleoside-Diphosphate Kinase (ATP:dADP) | ATP + dADP ⇌ ADP + dATP | cytosol | 2.7.4.6 | EC2730350_RS12760 or WP_001392494.1 | -
ATP:AMP Phosphotransferase Ec:2.7.4.11 | ATP + dAMP(2-) ⇌ ADP + dADP | cytosol | 2.7.4.11 | WP_001220233.1 or EC2730350_RS02230 | -
GMP Reductase | GMP + 2 H+ + NADPH → IMP + NADP+ + Ammonium | cytosol | 1.7.1.7 | 1116005.3.86.peg | -
Adenylosuccinate Synthase | L-aspartate + GTP + IMP → N6-(1,2-Dicarboxyethyl)-AMP + GDP + 2 H+ + phosphate | cytosol | 6.3.4.4 | 1116005.3.4259.peg | -
IMP Dehydrogenase | H2O + IMP + NAD+ → H+ + NADH + Xanthosine 5-phosphate | cytosol | 1.1.1.205 | 1116005.3.2490_19.peg | -
GMP Synthase | ATP + L-glutamine + H2O + Xanthosine 5-phosphate → AMP + L-glutamate + GMP + 2 H+ + Diphosphate | cytosol | 6.3.5.2 | 1116005.3.2491_17.peg | -
5-Nucleotidase (GMP) | GMP + H2O → Guanosine + phosphate | cytosol | 3.1.3.5 | EC2730350_RS02260 | -
Guanosine ribohydrolase | Guanosine + H2O → Guanine + D-ribose | cytosol | 3.2.2.1 | EC2730350_RS00075 or EC2730350_RS11020 | -
guanosine kinase | ATP + Guanosine → ADP + GMP + H+ | cytosol | 2.7.1.73 | EC2730350_RS02245 | -
Guanosine Aminohydrolase | Guanosine + H2O + H+ ⇌ Ammonium + xanthosine | cytosol | 3.5.4.15 | EC2730350_RS10335 | -
Xanthosine hydrolase | H2O + xanthosine → D-ribose + Xanthine | cytosol | 3.2.2.8 | EC2730350_RS11020 or EC2730350_RS00075 | -
5-Nucleotidase (XMP) | H2O + Xanthosine 5-phosphate → phosphate + xanthosine | cytosol | 3.1.3.5 | EC2730350_RS02260 | -
Ribonucleoside-Diphosphate Reductase (ADP) | ADP + Reduced thioredoxin → dADP + H2O + Oxidized thioredoxin | cytosol | 1.17.4.1 | EC2730350_RS11410 or (EC2730350_RS13505 and EC2730350_RS13500 and EC2730350_RS13510) or EC2730350_RS11405 | -
Ribonucleoside-Diphosphate Reductase (GDP) | GDP + Reduced thioredoxin → dGDP + H2O + Oxidized thioredoxin | cytosol | 1.17.4.1 | EC2730350_RS11410 or (EC2730350_RS13510 and EC2730350_RS13500 and EC2730350_RS13505) or EC2730350_RS11405 | -
Ribonucleoside-Diphosphate Reductase (UDP) | Reduced thioredoxin + UDP → dUDP + H2O + Oxidized thioredoxin | cytosol | 1.17.4.1 | EC2730350_RS11410 or (EC2730350_RS13505 and EC2730350_RS13510 and EC2730350_RS13500) or EC2730350_RS11405 | -
ribonucleoside-triphosphate reductase (ATP) | ATP + Reduced thioredoxin → dATP + H2O + Oxidized thioredoxin | cytosol | 1.17.4.2 | EC2730350_RS22195 | -
ribonucleoside-triphosphate reductase (GTP) | GTP + Reduced thioredoxin → dGTP + H2O + Oxidized thioredoxin | cytosol | 1.17.4.2 | EC2730350_RS22195 | -
Sulfate Adenylyltransferase | ATP + H+ + sulfate → 5-adenylyl sulfate(2-) + Diphosphate | cytosol | 2.7.7.4 | 1116005.3.2721_9.peg or 1116005.3.2722_10.peg | -
Adenylyl-Sulfate Kinase | 5-adenylyl sulfate(2-) + ATP → ADP + H+ + Phosphoadenosine phosphosulfate | cytosol | 2.7.1.25 | 1116005.3.2720.peg | -
Thymidine Kinase (ATP:Thymidine) | ATP + Thymidine → ADP + dTMP + H+ | cytosol | 2.7.1.145, 2.7.1.21 | (EC2730350_RS06490 or WP_000068067.1) or WP_001173673.1 | -
UMP Kinase | ATP + UMP ⇌ ADP + UDP | cytosol | 2.7.4.14, 2.7.4.22, 2.7.4.4 | (EC2730350_RS02230 or WP_001220233.1) or (EC2730350_RS21260 or EC2730350_RS18785 or WP_001295237.1) | -
ITPcytidine 5-phosphotransferase | Cytidine + ITP(3-) → CMP + H+ + IDP(3-) | cytosol | 2.7.4.14 | (WP_000125016.1 or EC2730350_RS04720) or (WP_001392586.1 or EC2730350_RS14200) | -
Nucleoside-Diphosphate Kinase (ATP:IDP) | ATP + IDP(3-) ⇌ ADP + ITP(3-) | cytosol | 2.7.4.6 | EC2730350_RS12760 or WP_001392494.1 | -

Genes: EC2730350_RS22070, EC2730350_RS18900, WP_001065695.1, 1116005.3.444_17.peg, EC2730350_RS02230, WP_001220233.1, EC2730350_RS19620, WP_024169514.1, EC2730350_RS15735, EC2730350_RS00450, WP_001269520.1, EC2730350_RS15630, 1116005.3.2720.peg, 1116005.3.4259.peg, WP_001060244.1, EC2730350_RS10175, EC2730350_RS00185, EC2730350_RS22075, EC2730350_RS15620, EC2730350_RS14080, EC2730350_RS16590, WP_000207683.1, EC2730350_RS10520, WP_001295424.1, EC2730350_RS14200, WP_001392586.1, WP_000125016.1, EC2730350_RS04720, EC2730350_RS08165, WP_000567478.1, EC2730350_RS10515, WP_001234767.1, WP_001295237.1, EC2730350_RS21260, EC2730350_RS18785, WP_001391116.1, EC2730350_RS05840, WP_001257000.1, EC2730350_RS06490, WP_000068067.1, WP_001173673.1, EC2730350_RS23040, WP_000224877.1, WP_000084573.1, 1116005.3.86.peg, 1116005.3.2491_17.peg, EC2730350_RS00075, EC2730350_RS11020, EC2730350_RS02245, WP_001356299.1, EC2730350_RS19475, EC2730350_RS01195, EC2730350_RS14565, EC2730350_RS14570, EC2730350_RS14575, 1116005.3.2490_19.peg, EC2730350_RS12760, WP_001392494.1, 1116005.3.2502_16.peg, EC2730350_RS02260, EC2730350_RS18795, EC2730350_RS14100, EC2730350_RS12205, EC2730350_RS11410, EC2730350_RS13505, EC2730350_RS13500, EC2730350_RS13510, EC2730350_RS11405, EC2730350_RS22195, 1116005.3.2721_9.peg, 1116005.3.2722_10.peg, 1116005.3.2808_20.peg, EC2730350_RS10335

Subsystem: Nucleotide interconversion